# Atrazine degradation - Caulobacter vibrioides CB15
KEGG pathway ccr00791
Organism: Caulobacter vibrioides CB15 (Prokaryotes > Bacteria > Alphaproteobacteria > Caulobacter)
Derived from the reference map by orthology, which does not show that the pathway is active here.
Class: Metabolism > Xenobiotics biodegradation and metabolism

## Reactions
* Urea => Urea-1-carboxylate. ATP + Urea + HCO3- <=> ADP + Orthophosphate + Urea-1-carboxylate (R00774, EC 6.3.4.6). Catalysed by urea/guanidine carboxylase: CC_1829.
* Urea-1-carboxylate => CO2. Urea-1-carboxylate + H2O <=> 2 CO2 + 2 Ammonia (R00005, EC 3.5.1.54). Catalysed by allophanate hydrolase: CC_1830.
* 1-Carboxybiuret => Urea-1,3-dicarboxylate. 1-Carboxybiuret + H2O <=> Urea-1,3-dicarboxylate + Ammonia (R12333, EC 3.5.1.131). Catalysed by 1-carboxybiuret hydrolase: CC_2613.
* ATP + Guanidine + HCO3- <=> ADP + Orthophosphate + Carboxyguanidine (R13626, EC 6.3.4.26). Catalysed by urea/guanidine carboxylase: CC_1829.
